Pyruvate metabolism in an organism or community that the file does not name
Subsystem of SRR9219833.asm1 (Gibbons-Lab/2021_microbiome_course_data), a genome-scale metabolic model of an organism or community that the file does not name. It holds 11 reactions and 13 genes.
The model file names no subsystems; reactions are grouped by the subsystem or pathway that their identifiers have in BiGG, VMH, KEGG or MetaCyc, so a group may be only a fragment of its pathway.

- Acetate + ATP <=> Acetyl phosphate + ADP in the cytosol. Acetate kinase (EC 2.7.2.1, 2.7.2.15), encoded by k141_16_254 or k141_16_68.
- Acetyl-CoA + Phosphate <=> Acetyl phosphate + CoA in the cytosol. Phosphotransacetylase (EC 2.3.1.8), encoded by k141_16_253.
- L-Lactaldehyde + NAD+ <=> H+ + Methylglyoxal + NADH in the cytosol. Alcohol dehydrogenase (L-lactaldehyde) (EC 1.1.1.21, 1.1.1.6, 1.1.1.78), encoded by k141_16_383.
- Acetol cytosol + H+ + NADPH => (S)-Propane-1,2-diol + NADP+ in the cytosol. Aldose reductase (acetol), encoded by k141_39_358 or k141_41_46.
- L-Lactate <=> D-Lactate in the cytosol. Lactate racemase (EC 5.1.2.1), encoded by k141_30_145.
- D-Lactate + NAD+ <=> H+ + NADH + Pyruvate in the cytosol. D-lactate dehydrogenase (EC 1.1.1.28), encoded by k141_39_346.
- CoA + Pyruvate => Acetyl-CoA + Formate in the cytosol. Pyruvate formate lyase (EC 2.3.1.54), encoded by k141_30_17 or (k141_30_16 and k141_30_17).
- Acetaldehyde + CoA + NAD+ <=> Acetyl-CoA + H+ + NADH in the cytosol. Acetaldehyde dehydrogenase (acetylating) (EC 1.2.1.10), encoded by k141_16_58 or k141_39_358.
- ATP [cytosol] + H2O [cytosol] + Sodium [cytosol] => ADP [cytosol] + H+ [cytosol] + Sodium [extracellular space] + Phosphate [cytosol]. Sodium transport out via ABC system (EC 3.6.3.15, 3.6.3.7), encoded by k141_30_75.
- Acetaldehyde + H+ + NADH <=> Ethanol + NAD+ in the cytosol. Alcohol dehydrogenase  reverse rxn  acetaldehyde   ethanol (EC 1.1.1.1, 1.1.1.71), encoded by k141_16_383 or k141_39_445.
- Ethanol + NAD+ <=> Acetaldehyde + H+ + NADH in the cytosol. Alcohol dehydrogenase (ethanol) (EC 1.1.1.1, 1.1.1.71), encoded by k141_16_383 or k141_16_58 or k141_39_358 or k141_39_445.

Genes: k141_16_58, k141_39_358, k141_16_254, k141_16_68, k141_16_383, k141_39_445, k141_41_46, k141_39_346, k141_30_145, k141_30_75, k141_30_17, k141_30_16, k141_16_253